One subsystem of ftINIT_iMiceBrain (BaloniLab/iMiceBrain), a genome-scale metabolic model of Mus musculus: 32 reactions and 21 genes.

1. Acetylornithine deacetylase, EC 3.5.1.14, 3.5.1.16
   H2O + N(2)-Acetyl-L-Ornithine => Acetate + Ornithine  (cytoplasm)
   Genes: Acy1

2. Aspartoacylase
   H2O + N-Acetyl-L-Asparagine <=> Acetate + L-Asparagine  (cytoplasm)
   Genes: Acy3

3. Glycine amidinotransferase (c), EC 2.1.4.1
   Glycine + L-Arginine <=> Ornithine + Guanidinoacetic Acid  (cytoplasm)
   Genes: Gatm

4. Guanidinoacetate N-methyltransferase (c), EC 2.1.1.2
   S-Adenosyl-L-Methionine + Guanidinoacetic Acid <=> H+ + S-Adenosyl-L-Homocysteine + Creatine  (cytoplasm)
   Genes: Gamt

5. ATP Creatine kinase (c), EC 2.7.3.2
   ATP + Creatine => ADP + H+ + Phosphocreatine  (cytoplasm)
   Genes: Ckb or Ckm

6. Creatine transport to/from mitochondria via diffusion
   Creatine [cytoplasm] => Creatine [mitochondrion]

7. ATP Creatine kinase, EC 2.7.3.2
   ATP + Creatine => H+ + ADP + Phosphocreatine  (mitochondrion)
   Genes: Ckmt1 or Ckmt2

8. Phosphocreatine transport to/from mitochondria via diffusion
   Phosphocreatine [mitochondrion] => Phosphocreatine [cytoplasm]

9. Arginase (m), EC 3.5.3.1
   H2O + L-Arginine => Urea + Ornithine  (mitochondrion)
   Genes: Arg2

10. Ornithine carbamoyltransferase, irreversible, EC 2.1.3.3
   Ornithine + Carbamoyl Phosphate => H+ + Orthophosphate + L-Citrulline  (mitochondrion)
   Genes: Otc

11. L-Ornithine:2-oxo-acid aminotransferase, EC 2.6.1.13
   2-Oxoglutarate + Ornithine <=> L-Glutamate + L-Glutamate 5-Semialdehyde  (mitochondrion)
   Genes: Oat

12. L-Glutamate 5-semialdehyde:NAD+ oxidoreductase Arginine and proline metabolism EC:1.5.1.12, EC 1.2.1.88
   H2O + NAD+ + L-Glutamate 5-Semialdehyde <=> 2 H+ + NADH + L-Glutamate  (mitochondrion)
   Genes: Aldh4a1

13. N acteylglutamate synthase  mitochondrial, EC 2.3.1.1
   L-Glutamate + Acetyl Coenzyme A => H+ + CoA + N-Acetyl-L-Glutamate  (mitochondrion)
   Genes: Nags

14. Glutamate 5-kinase (m), EC 2.7.2.11
   L-Glutamate + ATP => ADP + L-Glutamate 5-Phosphate  (mitochondrion)
   Genes: Aldh18a1

15. Glutamate-5-semialdehyde dehydrogenase, mitochondria, EC 1.2.1.41
   H+ + NADPH + L-Glutamate 5-Phosphate => NADP+ + Orthophosphate + L-Glutamate 5-Semialdehyde  (mitochondrion)
   Genes: Aldh18a1

16. Urea transport via diffusion
   Urea [cytoplasm] <=> Urea [mitochondrion]
   Genes: Aqp9

17. Sarcosine dehydrogenase (m)
   FAD + Sarcosine + 5,6,7,8-Tetrahydrofolate => FADH2 + Glycine + 5,10-Methylenetetrahydrofolate  (mitochondrion)
   Genes: Sardh

18. Carbamoyl phosphate synthase (ammonia), EC 6.3.4.16
   H2O + CO2 + 2 ATP + Ammonium => 3 H+ + 2 ADP + Orthophosphate + Carbamoyl Phosphate  (mitochondrion)
   Genes: Cps1

19. L-Glutamine:pyruvate aminotransferase Glutamate metabolism EC:2.6.1.15
   Pyruvate + L-Glutamine => L-Alanine + 2-Oxoglutaramate  (cytoplasm)

20. 2-Oxoglutaramate amidohydrolase Glutamate metabolism EC:3.5.1.3, EC 3.5.1.111
   H2O + 2-Oxoglutaramate => Ammonium + 2-Oxoglutarate  (cytoplasm)
   Genes: Nit2

21. L-Glutamine:pyruvate aminotransferase Glutamate metabolism EC:2.6.1.15
   Pyruvate + L-Glutamine => L-Alanine + 2-Oxoglutaramate  (mitochondrion)

22. 2-Oxoglutaramate amidohydrolase Glutamate metabolism EC:3.5.1.3, EC 3.5.1.111
   H2O + 2-Oxoglutaramate => 2-Oxoglutarate + Ammonium  (mitochondrion)
   Genes: Nit2

23. RE0688
   H2O + Oxygen + Spermine => Ammonium + Hydrogen Peroxide + Spermine Monoaldehyde  (extracellular)
   Genes: Aoc1

24. RE0827
   H2O + Oxygen + Spermine Monoaldehyde => Ammonium + Hydrogen Peroxide + Spermine Dialdehyde  (extracellular)
   Genes: Aoc1

25. RE0689
   H2O + Oxygen + Spermidine => Ammonium + Hydrogen Peroxide + Spermidine Monoaldehyde 2  (extracellular)
   Genes: Aoc1

26. RE0690
   H2O + Oxygen + Spermidine Monoaldehyde 2 => Ammonium + Hydrogen Peroxide + Spermidine Dialdehyde  (extracellular)
   Genes: Aoc1

27. RE0828
   H2O + Oxygen + Spermidine => Ammonium + Hydrogen Peroxide + Spermidine Monoaldehyde 1  (extracellular)
   Genes: Aoc1

28. RE3367
   H2O + Oxygen + Spermidine Monoaldehyde 1 => Ammonium + Hydrogen Peroxide + Spermidine Dialdehyde  (extracellular)
   Genes: Aoc1

29. Arginase, EC 3.5.3.1
   H2O + L-Arginine => Ornithine + Urea  (cytoplasm)
   Genes: Arg1 or Arg2

30. Spermidine synthase, EC 2.5.1.16
   S-Adenosylmethioninamine + Putrescine => H+ + 5-Methylthioadenosine + Spermidine  (cytoplasm)
   Genes: Srm

31. Spermidine acetyltransferase, EC 2.3.1.57
   Acetyl Coenzyme A + Spermidine <=> H+ + CoA + N(1)-Acetylspermidine  (cytoplasm)

32. Spermidine acetyltransferase (N8), EC 2.3.1.57, 2.6.1.29
   Acetyl Coenzyme A + Spermidine <=> H+ + CoA + N(8)-Acetylspermidine  (cytoplasm)

Genes: Nags, Acy1, Arg2, Ckmt1, Ckmt2, Ckb, Ckm, Aldh18a1, Gamt, Gatm, Otc, Oat, Sardh, Aqp9, Cps1, Aldh4a1, Nit2, Aoc1, Acy3, Arg1, Srm

Subsystem: Urea cycle